One subsystem of KBase model GCF_000092565.1, a genome-scale metabolic model of Leptospira interrogans serovar Lai str. 56601: 14 reactions and 13 genes.
The model file names no subsystems; reactions are grouped by the subsystem or pathway that their identifiers have in BiGG, VMH, KEGG or MetaCyc, so a group may be only a fragment of its pathway.

- ATP + H2CO3 + Holo-[carboxylase] <=> ADP + Phosphate + H+ + Carboxybiotin-carboxyl-carrier protein in the cytosol. biotin-carboxyl-carrier-protein:carbon-dioxide ligase (ADP-forming) (EC 6.3.4.14), encoded by LA_2432 and LA_2736 and LA_2735.
- NADP + R-3-hydroxypalmitoyl-acyl-carrierprotein- <=> NADPH + 3-oxohexadecanoyl-acp in the cytosol. (3R)-3-Hydroxypalmitoyl-[acyl-carrier-protein]:NADP+ oxidoreductase (EC 1.1.1.100, 2.3.1.85, 2.3.1.86), encoded by LA_1427 and LB_082 and LA_0020 and LA_2909 and LB_291 and LA_2908.
- NADP + D-3-Hydroxydodecanoyl-[acp] <=> NADPH + 3-oxododecanoyl-acp in the cytosol. (3R)-3-Hydroxydodecanoyl-[acyl-carrier-protein]:NADP+ oxidoreductase (EC 1.1.1.100, 2.3.1.85, 2.3.1.86), encoded by LA_1427 and LB_082 and LA_0020 and LA_2909 and LB_291 and LA_2908.
- NADP + (R)-3-Hydroxydecanoyl-[acyl-carrier protein] <=> NADPH + H+ + 3-oxodecanoyl-acp in the cytosol. (3R)-3-Hydroxydecanoyl-[acyl-carrier-protein]:NADP+ oxidoreductase (EC 1.1.1.100, 2.3.1.85, 2.3.1.86), encoded by LA_2909 and LB_082 and LA_0020 and LA_1427 and LB_291 and LA_2908.
- NADP + D-3-Hydroxyhexanoyl-[acp] <=> NADPH + 3-Oxohexanoyl-[acp] in the cytosol. (3R)-3-Hydroxyhexanoyl-[acyl-carrier-protein]:NADP+ oxidoreductase (EC 1.1.1.100, 2.3.1.85, 2.3.1.86), encoded by LA_1427 and LB_082 and LA_0020 and LA_2909 and LB_291 and LA_2908.
- ATP + CoA + hexadecenoate => PPi + AMP + Hexadecenoyl-CoA in the cytosol. fatty-acid--CoA ligase (hexadecenoate), peroxisomal, encoded by LA_0106 and LB_093 and LA_2177 and LA_2309.
- NADP + (R)-3-Hydroxybutanoyl-[acyl-carrier protein] <=> NADPH + Acetoacetyl-ACP in the cytosol. (3R)-3-Hydroxybutanoyl-[acyl-carrier protein]:NADP+ oxidoreductase (EC 1.1.1.100, 2.3.1.85, 2.3.1.86), encoded by LA_1427 and LB_082 and LA_0020 and LA_2909 and LB_291 and LA_2908.
- CoA + CO2 + Acetoacetyl-ACP => Acetyl-CoA + Malonyl-acyl-carrierprotein- in the cytosol. FabH (EC 2.3.1.180), no gene assigned.
- ATP + Acetyl-CoA + H2CO3 <=> ADP + Phosphate + H+ + Malonyl-CoA in the cytosol. Acetyl-CoA:carbon-dioxide ligase (ADP-forming) (EC 6.4.1.2), encoded by LA_2735.
- Dodecanoyl-ACP + Malonyl-acyl-carrierprotein- => CO2 + 3-oxotetradecanoyl-acp + ACP in the cytosol. dodecanoyl-[acyl-carrier-protein]:malonyl-[acyl-carrier-protein] C-acyltransferase (decarboxylating) (EC 2.3.1.179, 2.3.1.180, 2.3.1.41), no gene assigned.
- NADP + HMA <=> NADPH + 3-oxotetradecanoyl-acp in the cytosol. (3R)-3-Hydroxytetradecanoyl-[acyl-carrier-protein]:NADP+ oxidoreductase (EC 1.1.1.100, 2.3.1.85, 2.3.1.86), encoded by LA_1427 and LB_082 and LA_0020 and LA_2909 and LB_291 and LA_2908.
- H2O + 2 NADP + CO2 + Myristoyl-ACP + ACP => 2 NADPH + 2 H+ + Dodecanoyl-ACP + Malonyl-acyl-carrierprotein- in the cytosol. fatty-acyl-ACP synthase (n-C14:0ACP), mitochondrial, no gene assigned.
- ATP + CoA + Palmitate => PPi + AMP + H+ + Palmitoyl-CoA in the cytosol. Palmitate:CoA ligase (AMP-forming) (EC 6.2.1.3), encoded by LA_0106 and LA_2309 and LA_2177 and LB_093.
- NADP + (R)-3-Hydroxyoctanoyl-[acyl-carrier protein] <=> NADPH + H+ + 3-oxooctanoyl-acp in the cytosol. (3R)-3-Hydroxyoctanoyl-[acyl-carrier-protein]:NADP+ oxidoreductase (EC 1.1.1.100, 2.3.1.85, 2.3.1.86), encoded by LA_1427 and LB_082 and LA_0020 and LA_2909 and LB_291 and LA_2908.

Subsystem: Fatty acid biosynthesis